Galactose metabolism in Staphylococcus aureus M1256
Subsystem of AGORA2 Staphylococcus aureus M1256, a genome-scale metabolic model of Staphylococcus aureus M1256, version 2.01. It holds 9 reactions and 8 genes.

- Water + Lactose 6-phosphate ⇌ 6-Phospho-D-galactose + D-glucose in the cytosol. 6-phospho-beta-galactosidase (EC 3.2.1.85), no gene assigned.
- Water + Lactose 6-phosphate ⇌ 6-Phospho-D-galactose + beta D-glucose in the cytosol. 6-phospho-beta-galactosidase (EC 3.2.1.85), encoded by WWG_RS08625.
- 6-Phospho-D-galactose ⇌ D-Tagatose 6-phosphate in the cytosol. galactose-6-phosphate isomerase (EC 5.3.1.26), encoded by WWG_RS08595 or WWG_RS08600.
- Galactitol 1-phosphate + Nicotinamide adenine dinucleotide ⇌ proton + Nicotinamide adenine dinucleotide - reduced + D-Tagatose 6-phosphate in the cytosol. Galactitol-1-phosphate dehydrogenase (EC 1.1.1.251), encoded by WWG_RS05065.
- ATP + D-Galactose → ADP + D-galactopyranose 1-phosphate + proton in the cytosol. Galactokinase (EC 2.7.1.6), no gene assigned.
- D-galactopyranose 1-phosphate + UDPglucose ⇌ D-Glucose 1-phosphate + UDP-D-galactose(2-) in the cytosol. UDPglucose-Hexose-1-Phosphate Uridylyltransferase (EC 2.7.7.12), no gene assigned.
- D-Glucose 1-phosphate + proton + UTP ⇌ Diphosphate + UDPglucose in the cytosol. UTP-Glucose-1-Phosphate Uridylyltransferase (EC 2.7.7.9), encoded by WWG_RS07180.
- UDPglucose ⇌ UDP-D-galactose(2-) in the cytosol. UDPglucose 4-Epimerase (EC 5.1.3.2), encoded by WWG_RS05615 or WWG_RS05440.
- D-Tagatose 1,6-biphosphate ⇌ Dihydroxyacetone phosphate + Glyceraldehyde 3-phosphate in the cytosol. Tagatose-bisphosphate aldolase (EC 4.1.2.40), encoded by WWG_RS08610.